# Galactose metabolism - Mycobacterium sp. JS623
KEGG pathway msa00052
Organism: Mycobacterium sp. JS623 (Prokaryotes > Bacteria > Actinomycetota > Mycobacterium)
Projected from a reference pathway through KEGG orthologs, so not all of it need apply to this organism.
Class: Metabolism > Carbohydrate metabolism

Galactose degradation, Leloir pathway, galactose => alpha-D-glucose-1P (module M00632, complete in this genome)
1) D-Galactose <=> alpha-D-Galactose (R10619, EC 5.1.3.3). Catalysed by aldose 1-epimerase: Mycsm_00378.
2) alpha-D-Galactose => alpha-D-Galactose 1-phosphate. ATP + alpha-D-Galactose <=> ADP + alpha-D-Galactose 1-phosphate (R01092, EC 2.7.1.6). Catalysed by galactokinase: Mycsm_06344.
3) alpha-D-Galactose 1-phosphate + UDP-glucose <=> UDP-alpha-D-galactose + D-Glucose 1-phosphate. UDP-glucose + alpha-D-Galactose 1-phosphate <=> D-Glucose 1-phosphate + UDP-alpha-D-galactose (R00955, EC 2.7.7.12). Catalysed by UDPglucose--hexose-1-phosphate uridylyltransferase: Mycsm_06345.
4) UDP-alpha-D-galactose <=> UDP-glucose. UDP-glucose <=> UDP-alpha-D-galactose (R00291, EC 5.1.3.2). Catalysed by UDP-glucose 4-epimerase: Mycsm_05796, Mycsm_00558, Mycsm_05952, Mycsm_05534.

Further reactions
UDP-alpha-D-galactose <=> UDP-alpha-D-galactofuranose (R00505, EC 5.4.99.9). Catalysed by UDP-galactopyranose mutase: Mycsm_06198.
D-Tagatose 6-phosphate <=> D-Tagatose 1,6-bisphosphate. D-Tagatose 6-phosphate + ATP <=> D-Tagatose 1,6-bisphosphate + ADP (R03236, EC 2.7.1.11). Catalysed by ATP-dependent phosphofructokinase / diphosphate-dependent phosphofructokinase: Mycsm_02231.
alpha-D-Glucose <=> alpha-D-Glucose 6-phosphate. ATP + alpha-D-Glucose <=> ADP + alpha-D-Glucose 6-phosphate (R01786, EC 2.7.1.2). Catalysed by glucokinase: Mycsm_00952.
alpha-D-Galactosyl-(1->3)-1D-myo-inositol <=> D-Galactose + myo-Inositol. alpha-D-Galactosyl-(1->3)-1D-myo-inositol + H2O <=> myo-Inositol + D-Galactose (R01194, EC 3.2.1.22). Catalysed by alpha-galactosidase: Mycsm_05489.
Raffinose => Sucrose. Raffinose + H2O <=> D-Galactose + Sucrose (R01103, EC 3.2.1.22). Catalysed by alpha-galactosidase: Mycsm_05489.
Sucrose => D-Glucose + D-Fructose. Sucrose + H2O <=> D-Fructose + D-Glucose (R00801, EC 3.2.1.20). Catalysed by alpha-glucosidase: Mycsm_04286.
Melibiose => D-Galactose + D-Glucose. Melibiose + H2O <=> D-Galactose + D-Glucose (R01101, EC 3.2.1.22). Catalysed by alpha-galactosidase: Mycsm_05489.
Stachyose => D-Galactose + Raffinose. Stachyose + H2O <=> Raffinose + D-Galactose (R03634, EC 3.2.1.22). Catalysed by alpha-galactosidase: Mycsm_05489.
D-Gal alpha 1->6D-Gal alpha 1->6D-Glucose => Melibiose + D-Galactose. D-Gal alpha 1->6D-Gal alpha 1->6D-Glucose + H2O <=> D-Galactose + Melibiose (R05549, EC 3.2.1.22). Catalysed by alpha-galactosidase: Mycsm_05489.
D-Glucose 1-phosphate <=> UDP-glucose. UTP + D-Glucose 1-phosphate <=> Diphosphate + UDP-glucose (R00289, EC 2.7.7.9). Catalysed by UTP--glucose-1-phosphate uridylyltransferase: Mycsm_05251, Mycsm_06532.
D-Glucose 1-phosphate <=> alpha-D-Glucose 6-phosphate (R00959, EC 5.4.2.2). Catalysed by phosphoglucomutase: Mycsm_01732.
3-beta-D-Galactosyl-sn-glycerol <=> Glycerol + D-Galactose. 3-beta-D-Galactosyl-sn-glycerol + H2O <=> D-Galactose + Glycerol (R01104, EC 3.2.1.22). Catalysed by alpha-galactosidase: Mycsm_05489.
Epimelibiose <=> D-Mannose + D-Galactose. Epimelibiose + H2O <=> D-Mannose + D-Galactose (R01329, EC 3.2.1.22). Catalysed by alpha-galactosidase: Mycsm_05489.
Melibiitol <=> D-Sorbitol + D-Galactose. Melibiitol + H2O <=> D-Sorbitol + D-Galactose (R02926, EC 3.2.1.22). Catalysed by alpha-galactosidase: Mycsm_05489.

Modules complete in this genome
Galactose degradation, Leloir pathway, galactose => alpha-D-glucose-1P (M00632)
UDP-Gal biosynthesis, Gal => UDP-Gal (M00554)
UDP-Galf biosynthesis, UDP-Glc => UDP-Galf (M01004)
